Lysine biosynthesis in Rhodotorula toruloides NP11
Subsystem of Rhodosporidium toruloides-GEM_v1.3.0 (SysBioChalmers/MESBcourse), a genome-scale metabolic model of Rhodotorula toruloides NP11. It holds 30 reactions and 15 genes.
The model file names no subsystems; reactions are grouped by the subsystem or pathway that their identifiers have in BiGG, VMH, KEGG or MetaCyc, so a group may be only a fragment of its pathway.

- ATP + L-aspartate => 4-phospho-L-aspartate + ADP in the cytoplasm. aspartate kinase (EC 2.7.2.4), encoded by RHTO_08097. Included by getModelFromHomology
- 4-phospho-L-aspartate + H+ + NADPH => L-aspartate 4-semialdehyde + NADP(+) + phosphate in the cytoplasm. aspartate-semialdehyde dehydrogenase (EC 1.2.1.11), encoded by RHTO_06811. Included by getModelFromHomology
- H+ + L-aspartate 4-semialdehyde + NADH => L-homoserine + NAD in the cytoplasm. homoserine dehydrogenase (NADH) (EC 1.1.1.3), encoded by RHTO_05802. Included by getModelFromHomology
- H+ + L-aspartate 4-semialdehyde + NADPH => L-homoserine + NADP(+) in the cytoplasm. homoserine dehydrogenase (NADP) (EC 1.1.1.3), encoded by RHTO_05802. Included by getModelFromHomology
- 2-oxoglutarate + acetyl-CoA + H2O => CoA + H+ + homocitrate in the nucleus. homocitrate synthase (EC 2.3.3.14), encoded by RHTO_06979. Included by getModelFromHomology
- 2-oxoglutarate + acetyl-CoA + H2O => CoA + H+ + homocitrate in the mitochondrion. homocitrate synthase (EC 2.3.3.14), encoded by RHTO_06979. Included by getModelFromHomology
- homocitrate => but-1-ene-1,2,4-tricarboxylic acid + H2O in the mitochondrion. 2-methylcitrate dehydratase (EC 4.2.1.36), encoded by RHTO_05318. Included by getModelFromHomology
- but-1-ene-1,2,4-tricarboxylic acid + H2O => homocitrate in the mitochondrion. 2-methylcitrate dehydratase (reversible) (EC 4.2.1.36), encoded by RHTO_05318. Included by getModelFromHomology
- but-1-ene-1,2,4-tricarboxylic acid + H2O => homoisocitrate in the mitochondrion. homoacontinate hydratase (EC 4.2.1.36), encoded by RHTO_00539. Included by getModelFromHomology
- homoisocitrate => but-1-ene-1,2,4-tricarboxylic acid + H2O in the mitochondrion. homoacontinate hydratase (reversible) (EC 4.2.1.36), encoded by RHTO_00539. Included by getModelFromHomology
- but-1-ene-1,2,4-tricarboxylic acid + H2O => homoisocitrate in the mitochondrion. homoacontinate hydratase (EC 4.2.1.36), encoded by RHTO_05318. Included by getModelFromHomology
- homoisocitrate => but-1-ene-1,2,4-tricarboxylic acid + H2O in the mitochondrion. homoacontinate hydratase (reversible) (EC 4.2.1.36), encoded by RHTO_05318. Included by getModelFromHomology
- but-1-ene-1,2,4-tricarboxylic acid + H2O => homoisocitrate in the mitochondrion. homoacontinate hydratase (EC 4.2.1.36), encoded by RHTO_08030. Included by getModelFromHomology
- homoisocitrate => but-1-ene-1,2,4-tricarboxylic acid + H2O in the mitochondrion. homoacontinate hydratase (reversible) (EC 4.2.1.36), encoded by RHTO_08030. Included by getModelFromHomology
- homoisocitrate + NAD => 2-oxoadipic acid + CO2 + H+ + NADH in the mitochondrion. homoisocitrate dehydrogenase (EC 1.1.1.87), encoded by RHTO_06717. Manual curation
- 2-oxoadipic acid + L-glutamate => 2-oxoglutarate + L-2-aminoadipate in the cytoplasm. 2-aminoadipate transaminase (EC 2.6.1.39, 2.6.1.57, 2.6.1.7), encoded by RHTO_07353. Included by getModelFromHomology
- 2-oxoglutarate + L-2-aminoadipate => 2-oxoadipic acid + L-glutamate in the cytoplasm. 2-aminoadipate transaminase (reversible) (EC 2.6.1.39, 2.6.1.57, 2.6.1.7), encoded by RHTO_07353. Included by getModelFromHomology
- keto-phenylpyruvate + L-glutamate => 2-oxoglutarate + L-phenylalanine in the cytoplasm. phenylalanine transaminase (reversible) (EC 2.6.1.39, 2.6.1.57), encoded by RHTO_00143. Identified by MENECO to produce biomass components
- 2-oxoglutarate + L-phenylalanine => keto-phenylpyruvate + L-glutamate in the cytoplasm. phenylalanine transaminase (EC 2.6.1.39, 2.6.1.57), encoded by RHTO_00143. Identified by MENECO to produce biomass components
- keto-phenylpyruvate + L-glutamate => 2-oxoglutarate + L-phenylalanine in the cytoplasm. phenylalanine transaminase (reversible) (EC 2.6.1.39, 2.6.1.57), encoded by RHTO_07034. Identified by MENECO to produce biomass components
- 2-oxoglutarate + L-phenylalanine => keto-phenylpyruvate + L-glutamate in the cytoplasm. phenylalanine transaminase (EC 2.6.1.39, 2.6.1.57), encoded by RHTO_07034. Identified by MENECO to produce biomass components
- H+ + L-allysine + L-glutamate + NADPH => H2O + L-saccharopine + NADP(+) in the cytoplasm. saccharopine dehydrogenase (NADP, L-glutamate forming) (EC 1.5.1.10), encoded by RHTO_04540. Included by getModelFromHomology
- H2O + L-saccharopine + NAD => 2-oxoglutarate + H+ + L-lysine + NADH in the cytoplasm. saccharopine dehydrogenase (NAD, L-lysine forming) (EC 1.5.1.7), encoded by RHTO_03579. Included by getModelFromHomology
- 2-oxoglutarate + L-tryptophan => indole-3-pyruvate + L-glutamate in the cytoplasm. tryptophan transaminase (EC 2.6.1.39, 2.6.1.57), encoded by RHTO_00143. Identified by MENECO to produce biomass components
- 3-(4-hydroxyphenyl)pyruvate + L-glutamate => 2-oxoglutarate + L-tyrosine in the cytoplasm. tyrosine transaminase (EC 2.6.1.39, 2.6.1.57), encoded by RHTO_00143. Identified by MENECO to produce biomass components
- 2-oxoglutarate + L-tryptophan => indole-3-pyruvate + L-glutamate in the cytoplasm. tryptophan transaminase (EC 2.6.1.39, 2.6.1.57), encoded by RHTO_07034. Identified by MENECO to produce biomass components
- 3-(4-hydroxyphenyl)pyruvate + L-glutamate => 2-oxoglutarate + L-tyrosine in the cytoplasm. tyrosine transaminase (EC 2.6.1.39, 2.6.1.57), encoded by RHTO_07034. Identified by MENECO to produce biomass components
- 2-oxoglutarate + L-tyrosine => 3-(4-hydroxyphenyl)pyruvate + L-glutamate in the cytoplasm. tyrosine transaminase (reversible) (EC 2.6.1.39, 2.6.1.57), encoded by RHTO_00143. Identified by MENECO to produce biomass components
- 2-oxoglutarate + L-tyrosine => 3-(4-hydroxyphenyl)pyruvate + L-glutamate in the cytoplasm. tyrosine transaminase (reversible) (EC 2.6.1.39, 2.6.1.57), encoded by RHTO_07034. Identified by MENECO to produce biomass components
- ATP + H+ + L-2-aminoadipate + NADPH => AMP + diphosphate + L-allysine + NADP(+) in the cytoplasm. L-aminoadipate-semialdehyde dehydrogenase (NADPH) (EC 1.2.1.31, 1.2.1.95, 2.7.8.7), encoded by RHTO_01494 and RHTO_06911. Identified by MENECO to produce biomass components

Genes: RHTO_07353, RHTO_05318, RHTO_08097, RHTO_06811, RHTO_00539, RHTO_08030, RHTO_06979, RHTO_06717, RHTO_05802, RHTO_01494, RHTO_06911, RHTO_00143, RHTO_07034, RHTO_03579, RHTO_04540